Cardiolipin Biosynthesis CL(16:1(9Z)/18:0/18:2(9Z,12Z)/18:3(9Z,12Z,15Z)) (SMP0098788, PW099811)

Organism: Drosophila melanogaster
Category: Metabolite Pathway / Metabolic

Description:
Cardiolipin (CL) is an important component of the inner mitochondrial membrane where it constitutes about 20% of the total lipid composition. It is essential for the optimal function of numerous enzymes that are involved in mitochondrial energy metabolism (Wikipedia). Cardiolipin biosynthesis occurs mainly in the mitochondria, but there also exists an alternative synthesis route for CDP-diacylglycerol that takes place in the endoplasmic reticulum. This second route may supplement this pathway. All membrane-localized enzymes are coloured dark green in the image. First, dihydroxyacetone phosphate (or glycerone phosphate) from glycolysis is used by the cytosolic enzyme glycerol-3-phosphate dehydrogenase [NAD(+)] to synthesize sn-glycerol 3-phosphate. Second, the mitochondrial outer membrane enzyme glycerol-3-phosphate acyltransferase esterifies an acyl-group to the sn-1 position of sn-glycerol 3-phosphate to form 1-acyl-sn-glycerol 3-phosphate (lysophosphatidic acid or LPA). Third, the enzyme 1-acyl-sn-glycerol-3-phosphate acyltransferase converts LPA into phosphatidic acid (PA or 1,2-diacyl-sn-glycerol 3-phosphate) by esterifying an acyl-group to the sn-2 position of the glycerol backbone. PA is then transferred to the inner mitochondrial membrane to continue cardiolipin synthesis. Fourth, magnesium-dependent phosphatidate cytidylyltransferase catalyzes the conversion of PA into CDP-diacylglycerol. Fifth, CDP-diacylglycerol--glycerol-3-phosphate 3-phosphatidyltransferase synthesizes phosphatidylglycerophosphate (PGP). Sixth, phosphatidylglycerophosphatase and protein-tyrosine phosphatase dephosphorylates PGP to form phosphatidylglycerol (PG). Last, cardiolipin synthase catalyzes the synthesis of cardiolipin by transferring a phosphatidyl group from a second CDP-diacylglycerol to PG. It requires a divalent metal cation cofactor.

Reactions and transport:
1. NADH + Dihydroxyacetone phosphate + Hydrogen Ion => NAD + Glycerol 3-phosphate; enzyme: Glycerol-3-phosphate dehydrogenase [NAD(+)], cytoplasmic (Gpdh)
2. Palmitoleyl-CoA + Glycerol 3-phosphate => Coenzyme A + LPA(16:1(9Z)/0:0); enzyme: BcDNA.GH07066 (mino)
3. Stearoyl-CoA + LPA(16:1(9Z)/0:0) => Coenzyme A + PA(16:1(9Z)/18:0); enzyme: 1-acyl-sn-glycerol-3-phosphate acyltransferase (Agpat1)
4. Transport: PA(16:1(9Z)/18:0) [Mitochondrial Outer Membrane] => PA(16:1(9Z)/18:0) [Mitochondrial Inner Membrane]
5. PA(16:1(9Z)/18:0) + Cytidine triphosphate => Pyrophosphate + CDP-DG(16:1(9Z)/18:0); enzyme: Phosphatidate cytidylyltransferase (CdsA-RA); EC 2.7.7.41
6. CDP-DG(16:1(9Z)/18:0) + Glycerol 3-phosphate => PGP(16:1(9Z)/18:0) + Cytidine monophosphate; enzyme: CDP-diacylglycerol--glycerol-3-phosphate 3-phosphatidyltransferase (PL D); EC 2.7.8.5
7. PGP(16:1(9Z)/18:0) + Water => PG(16:1(9Z)/18:0) + Phosphate; enzyme: Phosphatidylglycerophosphatase and protein-tyrosine phosphatase 1 (PTPMT1)
8. CDP-DG(18:2(9Z,12Z)/18:3(9Z,12Z,15Z)) + PG(16:1(9Z)/18:0) => CL(16:1(9Z)/18:0/18:2(9Z,12Z)/18:3(9Z,12Z,15Z)) + Cytidine monophosphate; enzyme: Probable cardiolipin synthase (CMP-forming) (CLS)

Linked pathways:
Glycolysis via Dihydroxyacetone phosphate

Proteins:
Phosphatidate cytidylyltransferase (CdsA-RA, B6IDT4); BcDNA.GH07066 (mino, Q9Y137); 1-acyl-sn-glycerol-3-phosphate acyltransferase (Agpat1, Q9VYJ4); Glycerol-3-phosphate dehydrogenase [NAD(+)], cytoplasmic (Gpdh, Q9VML0); CDP-diacylglycerol--glycerol-3-phosphate 3-phosphatidyltransferase (PL D, Q9VE36); Phosphatidylglycerophosphatase and protein-tyrosine phosphatase 1 (PTPMT1, Q9VCI6); Probable cardiolipin synthase (CMP-forming) (CLS, Q9VBN4)

Metabolites:
CDP-DG(16:1(9Z)/18:0); CDP-DG(18:2(9Z,12Z)/18:3(9Z,12Z,15Z)); CL(16:1(9Z)/18:0/18:2(9Z,12Z)/18:3(9Z,12Z,15Z)); Coenzyme A; Cytidine monophosphate; Cytidine triphosphate; Dihydroxyacetone phosphate; Glycerol 3-phosphate; Hydrogen Ion; LPA(16:1(9Z)/0:0); NAD; NADH; PA(16:1(9Z)/18:0); PG(16:1(9Z)/18:0); PGP(16:1(9Z)/18:0); Palmitoleyl-CoA; Phosphate; Pyrophosphate; Stearoyl-CoA; Water

References:
PMID 21676256, PMID 22409430, PMID 21985965, PMID 10731132, PMID 12537568, PMID 12537572